Reactions with no subsystem in Lactococcus garvieae (strain ATCC 49156 / DSM 6783 / NCIMB 13208 / YT-3) (part 3 of 4)
Subsystem of Path2Models BMID000000141281, a genome-scale metabolic model of Lactococcus garvieae (strain ATCC 49156 / DSM 6783 / NCIMB 13208 / YT-3). It holds 496 reactions and 243 genes.

267. Dihydrolipoamide:NAD+ oxidoreductase (MNXR55548_i), EC 1.8.1.4
   H(+) + NADH(2-) + lipoamide ⇌ (R)-dihydrolipoamide + NAD(+)  (intracellular)
   Genes: MetaCyc_GH14_37_MONOMER or MetaCyc_GH14_38_MONOMER or MetaCyc_GH14_39_MONOMER or MetaCyc_GH14_40_MONOMER
   KEGG R01698

268. MNXR22345_i, EC 1.1.1.35
   H(+) + NADH(2-) + 3-[(3aS,4S,5R,7aS)-5-hydroxy-7a-methyl-1-oxo-octahydro-1H-inden-4-yl]-3-oxopropanoyl-CoA ⇌ NAD(+) + 3-[(3aS,4S,5R,7aS)-5-hydroxy-7a-methyl-1-oxo-octahydro-1H-inden-4-yl]-3-hydroxypropanoyl-CoA  (intracellular)

269. MNXR22344_i, EC 4.2.1.-
   H2O + (2E)-3-[(3aS,4S,5R,7aS)-5-hydroxy-7a-methyl-1-oxo-octahydro-1H-inden-4-yl]prop-2-enoyl-CoA ⇌ 3-[(3aS,4S,5R,7aS)-5-hydroxy-7a-methyl-1-oxo-octahydro-1H-inden-4-yl]-3-hydroxypropanoyl-CoA  (intracellular)

270. MNXR20971_i, EC 1.3.1.10
   H(+) + a trans-Δ3-cis-Δ9-hexadecenoyl-[acp] + NADPH ⇌ NADP(+) + a palmitoleoyl-[acp]  (intracellular)
   Genes: MetaCyc_GH14_1602_MONOMER

271. MNXR21508_i, EC 1.3.1.10
   H(+) + an enoylglutaryl-[acp] methyl ester + NADPH ⇌ a glutaryl-[acp] methyl ester + NADP(+)  (intracellular)
   Genes: MetaCyc_GH14_1602_MONOMER

272. MNXR21512_i, EC 1.3.1.10
   H(+) + an enoylpimelyl-[acp] methyl ester + NADPH ⇌ a pimelyl-[acp] methyl ester + NADP(+)  (intracellular)
   Genes: MetaCyc_GH14_1602_MONOMER

273. MNXR5632_i, EC 1.1.1.-, 1.1.1.42
   H(+) + oxalatosuccinate(3-) + NADPH ⇌ D-threo-isocitrate(3-) + NADP(+)  (intracellular)

274. MNXR444_i, EC 4.2.1.3
   H2O + cis-aconitate(3-) ⇌ D-threo-isocitrate(3-)  (intracellular)

275. MNXR64079_i, EC 1.1.1.100
   H(+) + a cis,cis-delta17,29-3-oxo-C48:2-[acp] + NADPH ⇌ a cis,cis-delta17,29-3-hydroxyC48:2-[acp] + NADP(+)  (intracellular)
   Genes: MetaCyc_GH14_529_MONOMER

276. MNXR64035_i, EC 1.1.1.100
   H(+) + a cis-delta9-3-oxo-C28:1-[acp] + NADPH ⇌ a cis-delta9-3-hydroxyC28:1-[acp] + NADP(+)  (intracellular)
   Genes: MetaCyc_GH14_529_MONOMER

277. MNXR64021_i, EC 1.1.1.100
   H(+) + a cis-delta11-3-oxo-C30:1-[acp] + NADPH ⇌ a cis-delta11-3-hydroxyC30:1-[acp] + NADP(+)  (intracellular)
   Genes: MetaCyc_GH14_529_MONOMER

278. MNXR23882_i, EC 1.1.1.100
   H(+) + NADPH + a 3-oxo-palmitoyl-[acp] ⇌ an (R)-3-hydroxypalmitoyl-[acp] + NADP(+)  (intracellular)
   Genes: MetaCyc_GH14_529_MONOMER

279. MNXR20008_i, EC 4.2.1.59
   H2O + a trans hexadecenoyl-[acp] ⇌ an (R)-3-hydroxypalmitoyl-[acp]  (intracellular)

280. MNXR64043_i, EC 1.1.1.100
   H(+) + a cis-delta21-3-oxo-C40:1-[acp] + NADPH ⇌ a cis-delta21-3-hydroxyC40:1-[acp] + NADP(+)  (intracellular)
   Genes: MetaCyc_GH14_529_MONOMER

281. MNXR64012_i, EC 1.1.1.100
   H(+) + a cis-delta19-3-oxo-C38:1-[acp] + NADPH ⇌ a cis-delta19-3-hydroxyC38:1-[acp] + NADP(+)  (intracellular)
   Genes: MetaCyc_GH14_529_MONOMER

282. MNXR64031_i, EC 1.1.1.100
   H(+) + a cis,cis-delta13,25-3-oxo-C44:2-[acp] + NADPH ⇌ a cis,cis-delta13,25-3-hydroxyC44:2-[acp] + NADP(+)  (intracellular)
   Genes: MetaCyc_GH14_529_MONOMER

283. MNXR23892_i, EC 1.1.1.100
   H(+) + a 3-oxo-cis-vaccenoyl-[acp] + NADPH ⇌ a (R)-3-hydroxy-cis-vaccenoyl-[acp] + NADP(+)  (intracellular)
   Genes: MetaCyc_GH14_529_MONOMER

284. MNXR23893_i, EC 4.2.1.59
   a (R)-3-hydroxy-cis-vaccenoyl-[acp] ⇌ a cis-vaccen-2-enoyl-[acp] + H2O  (intracellular)

285. MNXR20965_i, EC 1.1.1.100
   H(+) + a 3-oxo-cis-Δ7-tetradecenoyl-[acp] + NADPH ⇌ a 3R-hydroxy cis Δ7-tetradecenoyl-[acp] + NADP(+)  (intracellular)
   Genes: MetaCyc_GH14_529_MONOMER

286. MNXR20966_i, EC 4.2.1.59
   a 3R-hydroxy cis Δ7-tetradecenoyl-[acp] ⇌ a trans-Δ3-cis-Δ7-tetradecenoyl-[acp] + H2O  (intracellular)

287. MNXR3146_i, EC 1.1.1.86
   H(+) + (S)-2-hydroxy-2-ethyl-3-oxobutanoate + NADPH ⇌ (2R,3R)-2,3-dihydroxy-3-methylpentanoate + NADP(+)  (intracellular)

288. MNXR64085_i, EC 1.1.1.100
   H(+) + a cis,cis-delta11,29-3-oxo-C48:2-[acp] + NADPH ⇌ a cis,cis-delta11,29-3-hydroxy C48:2-[acp] + NADP(+)  (intracellular)
   Genes: MetaCyc_GH14_529_MONOMER

289. MNXR64074_i, EC 1.1.1.100
   H(+) + a cis,cis-delta21,39-3-oxo-C58:2-[acp] + NADPH ⇌ a cis,cis-delta21,39-3-hydroxyC58:2-[acp] + NADP(+)  (intracellular)
   Genes: MetaCyc_GH14_529_MONOMER

290. MNXR64040_i, EC 1.1.1.100
   H(+) + a cis,cis-delta7,19-3-oxo-C38:2-[acp] + NADPH ⇌ a cis,cis-delta7,19-3-hydroxyC38:2-[acp] + NADP(+)  (intracellular)
   Genes: MetaCyc_GH14_529_MONOMER

291. MNXR21510_i, EC 1.1.1.100
   H(+) + a 3-oxo-pimelyl-[acp] methyl ester + NADPH ⇌ a 3R-hydroxypimelyl-[acp] methyl ester + NADP(+)  (intracellular)
   Genes: MetaCyc_GH14_529_MONOMER

292. MNXR64091_i, EC 1.1.1.100
   H(+) + a cis,cis-delta19,31-3-oxo-C50:2-[acp] + NADPH ⇌ a cis,cis-delta19,31-3-hydroxyC50:2-[acp] + NADP(+)  (intracellular)
   Genes: MetaCyc_GH14_529_MONOMER

293. MNXR64024_i, EC 1.1.1.100
   H(+) + a cis,cis-delta5,23-3-oxo-C42:2-[acp] + NADPH ⇌ a cis,cis-delta5,23-3-hydroxyC42:2-[acp] + NADP(+)  (intracellular)
   Genes: MetaCyc_GH14_529_MONOMER

294. MNXR64017_i, EC 1.1.1.100
   H(+) + a cis,cis-delta15,33-3-oxo-C52:2-[acp] + NADPH ⇌ a cis,cis-delta15,33-3-hydroxy C52:2-[acp] + NADP(+)  (intracellular)
   Genes: MetaCyc_GH14_529_MONOMER

295. MNXR64080_i, EC 1.1.1.100
   H(+) + a cis-delta5-3-oxo-C24:1-[acp] + NADPH ⇌ a cis-delta5-3-hydroxyC24:1-[acp] + NADP(+)  (intracellular)
   Genes: MetaCyc_GH14_529_MONOMER

296. MNXR64056_i, EC 1.1.1.100
   H(+) + a cis,cis-delta7,25-3-oxo-C44:2-[acp] + NADPH ⇌ a cis,cis-delta7,25-3-hydroxyC44:2-[acp] + NADP(+)  (intracellular)
   Genes: MetaCyc_GH14_529_MONOMER

297. MNXR62742_i, EC 1.1.1.100
   H(+) + NADPH + a 3-oxo-docosapentaenoyl [acp] ⇌ NADP(+) + 3R-hydroxy-docosapentaenoyl [acp]  (intracellular)
   Genes: MetaCyc_GH14_529_MONOMER

298. MNXR20969_i, EC 1.1.1.100
   H(+) + a 3-oxo-cis-Δ9-hexadecenoyl-[acp] + NADPH ⇌ a 3R-hydroxy cis Δ9-hexadecenoyl-[acp] + NADP(+)  (intracellular)
   Genes: MetaCyc_GH14_529_MONOMER

299. MNXR20970_i, EC 4.2.1.59
   a 3R-hydroxy cis Δ9-hexadecenoyl-[acp] ⇌ a trans-Δ3-cis-Δ9-hexadecenoyl-[acp] + H2O  (intracellular)

300. MNXR1597_i, EC 2.3.1.57, 2.6.1.29
   H(+) + CoA + N(1)-acetylsperminium(3+) ⇌ acetyl-CoA(4-) + spermine(4+)  (intracellular)
   Genes: MetaCyc_GH14_1348_MONOMER

301. MNXR20296_i, EC 2.3.1.57
   H(+) + CoA + Aliphatic-N-Acetyl-Diamines ⇌ an aliphatic α,ω-diamine + acetyl-CoA(4-)  (intracellular)
   Genes: MetaCyc_GH14_1348_MONOMER

302. MNXR4886_i, EC 2.3.1.57
   H(+) + CoA + N(1)-acetylspermidine ⇌ spermidine(3+) + acetyl-CoA(4-)  (intracellular)

303. MNXR22346_i, EC 3.1.2.-
   H2O + 3-[(3aS,4S,5R,7aS)-5-hydroxy-7a-methyl-1-oxo-octahydro-1H-inden-4-yl]-3-oxopropanoyl-CoA ⇌ H(+) + 3-[(3aS,4S,5R,7aS)-5-hydroxy-7a-methyl-1-oxo-octahydro-1H-indene-4-carboxylate + acetyl-CoA(4-)  (intracellular)

304. MNXR55232_i
   2-Amino-4-hydroxy-6-hydroxymethyl-7,8-dihydropteridine diphosphate + 4-(β-D-ribofuranosyl)aminobenzene-5'-phosphate ⇌ 2 H(+) + diphosphate(3-) + 7,8-H2pterin-6-yl-methyl-4-(β-D-ribofuranosyl)aminobenzene 5'-phosphate  (intracellular)
   Genes: MetaCyc_GH14_1044_MONOMER

305. MNXR24017_i, EC 2.7.7.73
   diphosphate(3-) + a carboxy-adenylated-[ThiS sulfur-carrier protein] ⇌ a ThiS sulfur-carrier protein + ATP  (intracellular)

306. MNXR24802_i, EC 2.8.1.10
   2-iminoacetate + 1-deoxy-D-xylulose 5-phosphate(2-) + a thiocarboxy-adenylated-[ThiS-Protein] ⇌ a ThiS sulfur-carrier protein + 2 H2O + (R,Z)- 2-(2-carboxy-4-methylthiazol-5(2H)-ylidene)ethyl phosphate  (intracellular)

307. MNXR62383_i, EC 2.5.1.-
   Geranylgeranyl diphosphate + 3 Isopentenyl diphosphate ⇌ 3 diphosphate(3-) + all-trans-Heptaprenyl diphosphate  (intracellular)
   Genes: MetaCyc_GH14_1355_MONOMER

308. MNXR64146_i, EC 6.2.1.-
   diphosphate(3-) + AMP + a (R)-2-hydroxy straight chain 2,3,4-saturated fatty acyl CoA ⇌ CoA + ATP + a (R)-2-hydroxy straight chain 2,3,4-saturated fatty acid  (intracellular)

309. MNXR24114_i, EC 2.7.7.63
   H(+) + an apo glycine-cleavage complex H protein + lipoate + ATP ⇌ diphosphate(3-) + AMP + a [glycine-cleavage complex H protein] N6-lipoyl-L-lysine  (intracellular)
   Genes: MetaCyc_GH14_41_MONOMER

310. MNXR62752_i, EC 2.3.1.200
   a [lipoyl-carrier protein] N6-lipoyl-L-lysine + glycine cleavage system lipoyl carrier ⇌ a [glycine-cleavage complex H protein] N6-lipoyl-L-lysine + lipoylprotein  (intracellular)

311. MNXR62758_i, EC 2.7.7.63
   AMP + a [glycine-cleavage complex H protein] N6-lipoyl-L-lysine ⇌ an apo glycine-cleavage complex H protein + lipoyl-AMP(1-)  (intracellular)
   Genes: MetaCyc_GH14_41_MONOMER

312. MNXR63595_i, EC 2.7.7.63
   AMP + a [lipoyl-carrier protein] N6-lipoyl-L-lysine ⇌ lipoyl-AMP(1-) + lipoylprotein  (intracellular)
   Genes: MetaCyc_GH14_41_MONOMER

313. MNXR62751_i, EC 3.5.1.-
   H2O + a [lipoyl-carrier protein] N6-lipoyl-L-lysine ⇌ lipoate + lipoylprotein  (intracellular)

314. MNXR22786_i
   H(+) + ribose-1-arsenate + dihydrolipoate ⇌ lipoate + aldehydo-D-ribose + arsenite(1-)  (intracellular)
   Genes: MetaCyc_GH14_553_MONOMER or MetaCyc_GH14_576_MONOMER or MetaCyc_GH14_1268_MONOMER or MetaCyc_GH14_1438_MONOMER

315. MNXR24172_i, EC 3.2.2.1
   H2O + guanosine ⇌ aldehydo-D-ribose + guanine  (intracellular)

316. MNXR24255_i
   beta-D-ribose ⇌ aldehydo-D-ribose  (intracellular)

317. MNXR6175_i, EC 3.2.2.3
   H2O + uridine ⇌ uracil + aldehydo-D-ribose  (intracellular)

318. MNXR5507_i, EC 3.2.2.-
   H2O + cytidine ⇌ aldehydo-D-ribose + cytosine  (intracellular)

319. MNXR20082_i, EC 3.2.2.7
   H2O + adenosine ⇌ adenine + aldehydo-D-ribose  (intracellular)

320. MNXR62118_i, EC 2.7.1.15
   H(+) + ADP + D-ribose 5-phosphate ⇌ aldehydo-D-ribose + ATP  (intracellular)
   Genes: MetaCyc_GH14_964_MONOMER

321. MNXR24120_i, EC 2.4.99.17
   2 H(+) + an epoxyqueuosine34 in tRNA + adenine + L-methionine zwitterion ⇌ a 7-aminomethyl-7-deazaguanosine34 in tRNA + S-adenosyl-L-methionine  (intracellular)
   Genes: MetaCyc_GH14_1265_MONOMER

322. MNXR63854_i, EC 2.4.2.29
   7-ammoniomethyl-7-deazaguanine + a guanine34 in tRNA ⇌ a 7-aminomethyl-7-deazaguanosine34 in tRNA + guanine  (intracellular)
   Genes: MetaCyc_GH14_1900_MONOMER

323. S-adenosyl-L-methionine:tRNA 5-methylaminomethyl-2-thiouridine methyltransferase (MNXR59168_i), EC 2.1.1.61
   H(+) + S-adenosyl-L-homocysteine + tRNA containing 5-methylaminomethyl-2-thiouridylate ⇌ S-adenosyl-L-methionine + a tRNA containing 5-aminomethyl-2-thiouridine  (intracellular)
   Genes: MetaCyc_GH14_1282_MONOMER
   KEGG R00601

324. S-adenosyl-L-methionine:fluoride adenosyltransferase (MNXR8095_i), EC 2.5.1.63
   5'-deoxy-5'-fluoroadenosine + L-methionine zwitterion ⇌ S-adenosyl-L-methionine + fluoride  (intracellular)
   KEGG R09637

325. MNXR49698_i, EC 2.1.1.-
   S-adenosyl-L-homocysteine + a methylated methyl acceptor ⇌ S-adenosyl-L-methionine + a demethylated methyl acceptor  (intracellular)

326. S-Adenosyl-L-methionine:unsaturated-phospholipid methyltransferase (cyclizing) (MNXR19362_i), EC 2.1.1.79
   H(+) + S-adenosyl-L-homocysteine + a phospholipid cyclopropane fatty acid ⇌ a phospholipid olefinic fatty acid + S-adenosyl-L-methionine  (intracellular)
   Genes: MetaCyc_GH14_1346_MONOMER
   KEGG R03411

327. MNXR21687_i, EC 2.4.2.1
   5'-deoxy-5'-fluoroadenosine + phosphate ⇌ 5-fluoro-5-deoxy-D-ribose-1-phosphate + adenine  (intracellular)
   Genes: MetaCyc_GH14_736_MONOMER or MetaCyc_GH14_737_MONOMER

328. MNXR21688_i, EC 5.3.1.-
   5-fluoro-5-deoxy-D-ribose-1-phosphate ⇌ 5-fluoro-5-deoxy-d-ribulose-1-phosphate  (intracellular)

329. MNXR21689_i
   fluoroacetaldehyde + glycerone phosphate ⇌ 5-fluoro-5-deoxy-d-ribulose-1-phosphate  (intracellular)

330. MNXR21667_i, EC 2.4.2.1
   5'-chloro-5'-deoxyadenosine + phosphate ⇌ 5-chloro-5-deoxyribose 1-phosphate + adenine  (intracellular)
   Genes: MetaCyc_GH14_736_MONOMER or MetaCyc_GH14_737_MONOMER

331. MNXR24137_i, EC 3.2.2.27
   uracil + an AP(apurinic or apyrimidinic) site created by glycosylic bond cleavage ⇌ a DNA with uracil  (intracellular)
   Genes: MetaCyc_GH14_474_MONOMER

332. MNXR24028_i, EC 1.20.4.1
   H2O + arsenite(1-) + an oxidized glutaredoxin ⇌ a reduced glutaredoxin + arsenate(2-)  (intracellular)
   Genes: MetaCyc_GH14_553_MONOMER or MetaCyc_GH14_576_MONOMER or MetaCyc_GH14_1268_MONOMER or MetaCyc_GH14_1438_MONOMER

333. MNXR20655_i, EC 1.8.4.-
   2 glutathione + an oxidized glutaredoxin ⇌ glutathione disulfide(2-) + a reduced glutaredoxin  (intracellular)

334. MNXR37677_i, EC 2.4.2.1
   purine ribonucleoside + arsenate(2-) ⇌ ribose-1-arsenate + purine nucleobase  (intracellular)
   Genes: MetaCyc_GH14_736_MONOMER or MetaCyc_GH14_737_MONOMER

335. RXN-14029
   a purine 2'-deoxyribonucleoside: + phosphate ⇌ purine nucleobase + 2-deoxy-alpha-D-ribose 1-phosphate(2-)  (intracellular)
   Genes: MetaCyc_GH14_736_MONOMER or MetaCyc_GH14_737_MONOMER

336. MNXR37237_i, EC 2.4.2.1
   purine ribonucleoside + phosphate ⇌ alpha-D-ribose 1-phosphate(2-) + purine nucleobase  (intracellular)
   Genes: MetaCyc_GH14_736_MONOMER or MetaCyc_GH14_737_MONOMER

337. MNXR62083_i, EC 2.4.2.2
   H(+) + pyrimidine nucleoside + phosphate ⇌ alpha-D-ribose 1-phosphate(2-) + pyrimidine nucleobase  (intracellular)
   Genes: MetaCyc_GH14_1180_MONOMER

338. O3-acetyl-L-serine:thiosulfate 2-amino-2-carboxyethyltransferase (reducing, L-cysteine-forming) (MNXR15807_i), EC 2.5.1.47, 2.5.1.49, 4.2.99.8
   H(+) + thioredoxin + trioxidosulfanidosulfate(1-) + O-acetyl-L-serine zwitterion ⇌ thioredoxin disulfide + acetate + L-cysteine zwitterion + HSO(3)(-)  (intracellular)
   Genes: LCGT_0329
   KEGG R04859

339. O3-Acetyl-L-serine acetate-lyase (adding hydrogen sulfide) (MNXR15376_i), EC 2.5.1.47
   2 H(+) + acetate + L-selenocysteine zwitterion ⇌ H(+) + O-acetyl-L-serine zwitterion + hydrogen selenide  (intracellular)
   Genes: MetaCyc_GH14_341_MONOMER
   KEGG R03601

340. MNXR21031_i
   (5-hydroxyindol-3-yl)acetaldehyde + L-cysteine zwitterion ⇌ 5-hydroxyindole thiazolidine carboxylate + H2O  (intracellular)

341. MNXR49832_i, EC 2.8.1.7
   L-cysteine zwitterion + a [ThiI sulfur-carrier protein]-L-cysteine ⇌ a [ThiI sulfur-carrier protein]-S-sulfanylcysteine + L-alanine zwitterion  (intracellular)
   Genes: MetaCyc_GH14_340_MONOMER

342. MNXR24016_i
   a ThiI sulfur-carrier protein + AMP + a thiocarboxy-adenylated-[ThiS-Protein] ⇌ a [ThiI sulfur-carrier protein]-S-sulfanylcysteine + a carboxy-adenylated-[ThiS sulfur-carrier protein]  (intracellular)

343. MNXR22265_i
   AMP + an L-cysteine desulfurase + a thiocarboxy-adenylated-[ThiS-Protein] ⇌ an [L-cysteine desulfurase]-S-sulfanyl-L-cysteine + a carboxy-adenylated-[ThiS sulfur-carrier protein]  (intracellular)

344. MNXR49618_i
   an L-cysteine desulfurase + S-sulfanyl-[acceptor] ⇌ an [L-cysteine desulfurase]-S-sulfanyl-L-cysteine + a sulfur acceptor  (intracellular)
   Genes: MetaCyc_GH14_340_MONOMER

345. MNXR24160_i, EC 2.8.1.7
   L-cysteine zwitterion + an L-cysteine desulfurase ⇌ L-alanine zwitterion + an [L-cysteine desulfurase]-S-sulfanyl-L-cysteine  (intracellular)
   Genes: MetaCyc_GH14_340_MONOMER

346. MNXR62633_i, EC 2.8.1.7
   H(+) + L-cysteine zwitterion + a sulfur acceptor ⇌ L-alanine zwitterion + S-sulfanyl-[acceptor]  (intracellular)
   Genes: MetaCyc_GH14_340_MONOMER

347. MNXR20243_i, EC 2.5.1.-
   O-phosphonato-L-homoserine(2-) + L-cysteine zwitterion ⇌ L-cystathionine dizwitterion + phosphate  (intracellular)
   Genes: MetaCyc_GH14_1002_MONOMER

348. MNXR64198_i
   thioredoxin ⇌ thioredoxin disulfide + 2 e(-)  (intracellular)

349. MNXR63596_i, EC 1.8.4.11
   thioredoxin + a protein-L-methionine-(S)-S-oxide ⇌ thioredoxin disulfide + H2O + L-methionine zwitterion  (intracellular)
   Genes: MetaCyc_GH14_507_MONOMER or MetaCyc_GH14_1768_MONOMER

350. MNXR61474_i, EC 1.8.4.12
   thioredoxin + a protein-L-methionine-(R)-S-oxide ⇌ thioredoxin disulfide + H2O + L-methionine zwitterion  (intracellular)
   Genes: MetaCyc_GH14_507_MONOMER or MetaCyc_GH14_1768_MONOMER

351. L-methionine:thioredoxin-disulfide S-oxidoreductase (MNXR8684_i), EC 1.8.4.11, 1.8.4.13
   thioredoxin + L-methionine (S)-S-oxide zwitterion ⇌ thioredoxin disulfide + H2O + L-methionine zwitterion  (intracellular)
   Genes: MetaCyc_GH14_1034_MONOMER
   KEGG R07606

352. L-methionine:thioredoxin-disulfide S-oxidoreductase [L-methionine (R)-S-oxide-forming] (MNXR3501_i), EC 1.8.4.14
   thioredoxin + L-methionine (R)-S-oxide zwitterion ⇌ thioredoxin disulfide + H2O + L-methionine zwitterion  (intracellular)
   Genes: MetaCyc_GH14_1034_MONOMER
   KEGG R07608

353. MNXR61744_i, EC 3.4.11.18
   H2O + a protein with N-terminal methionine ⇌ L-methionine zwitterion + a peptide  (intracellular)
   Genes: MetaCyc_GH14_1545_MONOMER

354. MNXR61806_i, EC 3.4.24.32, 3.5.1.28
   H2O + peptidoglycan ⇌ N-acetylmuramate + a peptide  (intracellular)
   Genes: MetaCyc_GH14_1070_MONOMER or MetaCyc_GH14_1297_MONOMER

355. MNXR61807_i, EC 3.4.24.-, 3.4.24.55, 3.4.24.76, 3.4.24.77
   H2O + protein polypeptide chain ⇌ a peptide  (intracellular)
   Genes: MetaCyc_GH14_1733_MONOMER or MetaCyc_GH14_1893_MONOMER

356. MNXR61783_i, EC 3.4.21.83, 3.4.24.16, 3.4.24.70
   oligopeptide ⇌ a peptide  (intracellular)
   Genes: MetaCyc_GH14_1733_MONOMER or MetaCyc_GH14_1893_MONOMER or MetaCyc_GH14_480_MONOMER

357. MNXR61742_i, EC 3.4.11.15, 3.4.11.20, 3.4.11.21, 3.4.11.3, 3.4.11.6, 3.4.18.1, 3.4.21.-, 3.4.21.1, 3.4.21.10, 3.4.21.100, 3.4.21.102, 3.4.21.103, 3.4.21.106, 3.4.21.107, 3.4.21.108, 3.4.21.109, 3.4.21.112, 3.4.21.117, 3.4.21.118, 3.4.21.12, 3.4.21.19, 3.4.21.2, 3.4.21.20, 3.4.21.25, 3.4.21.26, 3.4.21.3, 3.4.21.34, 3.4.21.35, 3.4.21.36, 3.4.21.37, 3.4.21.39, 3.4.21.4, 3.4.21.48, 3.4.21.49, 3.4.21.50, 3.4.21.53, 3.4.21.57, 3.4.21.59, 3.4.21.61, 3.4.21.62, 3.4.21.63, 3.4.21.64, 3.4.21.65, 3.4.21.66, 3.4.21.67, 3.4.21.70, 3.4.21.71, 3.4.21.76, 3.4.21.78, 3.4.21.79, 3.4.21.80, 3.4.21.81, 3.4.21.82, 3.4.21.90, 3.4.21.91, 3.4.21.92, 3.4.21.93, 3.4.21.94, 3.4.21.96, 3.4.21.97, 3.4.21.99, 3.4.22.1, 3.4.22.10, 3.4.22.15, 3.4.22.16, 3.4.22.2, 3.4.22.25, 3.4.22.27, 3.4.22.3, 3.4.22.30, 3.4.22.31, 3.4.22.32, 3.4.22.33, 3.4.22.34, 3.4.22.35, 3.4.22.37, 3.4.22.38, 3.4.22.39, 3.4.22.41, 3.4.22.42, 3.4.22.43, 3.4.22.44, 3.4.22.46, 3.4.22.47, 3.4.22.48, 3.4.22.50, 3.4.22.51, 3.4.22.52, 3.4.22.6, 3.4.22.67, 3.4.22.7, 3.4.22.8, 3.4.23.1, 3.4.23.12, 3.4.23.16, 3.4.23.18, 3.4.23.19, 3.4.23.2, 3.4.23.20, 3.4.23.21, 3.4.23.22, 3.4.23.23, 3.4.23.24, 3.4.23.25, 3.4.23.26, 3.4.23.28, 3.4.23.29, 3.4.23.3, 3.4.23.30, 3.4.23.31, 3.4.23.32, 3.4.23.34, 3.4.23.40, 3.4.23.41, 3.4.23.42, 3.4.23.44, 3.4.23.47, 3.4.23.49, 3.4.23.5, 3.4.24.1, 3.4.24.11, 3.4.24.12, 3.4.24.15, 3.4.24.17, 3.4.24.18, 3.4.24.20, 3.4.24.21, 3.4.24.22, 3.4.24.23, 3.4.24.24, 3.4.24.25, 3.4.24.26, 3.4.24.27, 3.4.24.28, 3.4.24.29, 3.4.24.30, 3.4.24.31, 3.4.24.33, 3.4.24.34, 3.4.24.35, 3.4.24.36, 3.4.24.37, 3.4.24.38, 3.4.24.39, 3.4.24.40, 3.4.24.41, 3.4.24.42, 3.4.24.43, 3.4.24.44, 3.4.24.45, 3.4.24.46, 3.4.24.47, 3.4.24.48, 3.4.24.49, 3.4.24.50, 3.4.24.51, 3.4.24.52, 3.4.24.53, 3.4.24.54, 3.4.24.6, 3.4.24.60, 3.4.24.61, 3.4.24.62, 3.4.24.63, 3.4.24.65, 3.4.24.66, 3.4.24.67, 3.4.24.69, 3.4.24.72, 3.4.24.73, 3.4.24.74, 3.4.24.78, 3.4.24.81, 3.4.24.83, 3.4.24.85, 3.4.25.1, 5.3.4.1
   protein polypeptide chain ⇌ a peptide  (intracellular)
   Genes: MetaCyc_GH14_1048_MONOMER or MetaCyc_GH14_1733_MONOMER or MetaCyc_GH14_1893_MONOMER or MetaCyc_GH14_401_MONOMER or MetaCyc_GH14_1806_MONOMER

358. MNXR61739_i, EC 3.4.11.1, 3.4.11.14, 3.4.11.16, 3.4.11.9, 3.4.16.5, 3.4.17.1, 3.4.17.18, 3.4.17.19
   H2O + a peptide ⇌ an L-amino acid + a peptide  (intracellular)
   Genes: MetaCyc_GH14_1482_MONOMER or MetaCyc_GH14_1661_MONOMER or MetaCyc_GH14_1803_MONOMER

359. MNXR61741_i, EC 3.4.11.-, 3.4.11.13, 3.4.11.22, 3.4.11.23
   H2O + protein polypeptide chain ⇌ an L-amino acid + a peptide  (intracellular)
   Genes: MetaCyc_GH14_1482_MONOMER or MetaCyc_GH14_1661_MONOMER or MetaCyc_GH14_1803_MONOMER

360. MNXR36924_i, EC 3.4.13.21
   an L-amino acid + L-aspartate(1-) ⇌ a dipetide with aspartate at N-terminal + H2O  (intracellular)
   Genes: MetaCyc_GH14_214_MONOMER or MetaCyc_GH14_570_MONOMER or MetaCyc_GH14_1210_MONOMER

361. MNXR61746_i, EC 3.4.11.4
   H2O + tripeptide ⇌ an L-amino acid + dipeptide  (intracellular)
   Genes: MetaCyc_GH14_392_MONOMER

362. MNXR36926_i, EC 3.4.13.9
   L-proline + an L-amino acid ⇌ a dipeptide with proline at carboxy terminal + H2O  (intracellular)
   Genes: MetaCyc_GH14_555_MONOMER

363. MNXR61757_i, EC 3.4.14.5
   H2O + polypeptide ⇌ a peptide + dipeptide  (intracellular)
   Genes: MetaCyc_GH14_207_MONOMER

364. MNXR61754_i, EC 3.4.14.11
   H2O + protein polypeptide chain ⇌ a peptide + dipeptide  (intracellular)
   Genes: MetaCyc_GH14_207_MONOMER

365. MNXR61748_i, EC 3.4.11.7
   a peptide + L-glutamate ⇌ a L-glutamyl peptide + H2O  (intracellular)
   Genes: MetaCyc_GH14_271_MONOMER

366. MNXR61786_i, EC 3.4.21.89
   H2O + a peptide with a leader sequence ⇌ a leader sequence + a peptide  (intracellular)
   Genes: MetaCyc_GH14_284_MONOMER or MetaCyc_GH14_2003_MONOMER

367. 2'-Deoxyribonucleoside diphosphate:oxidized-thioredoxin 2'-oxidoreductase (MNXR7457_i), EC 1.17.4.1
   thioredoxin + ribonucleoside diphosphate ⇌ thioredoxin disulfide + H2O + 2'-deoxyribonucleoside diphosphate  (intracellular)
   Genes: MetaCyc_GH14_1322_MONOMER or MetaCyc_GH14_1323_MONOMER
   KEGG R04294

368. ATP:nucleoside-diphosphate phosphotransferase (MNXR8314_i), EC 2.7.4.6
   H(+) + ATP + ribonucleoside diphosphate ⇌ ribonucleoside triphosphate + ADP  (intracellular)
   Genes: MetaCyc_GH14_938_MONOMER
   KEGG R00331

369. MNXR24366_i
   H2O + dGTP(3-) + an oxidized flavodoxin ⇌ a reduced flavodoxin + GTP  (intracellular)

370. MNXR24365_i
   H2O + dATP + an oxidized flavodoxin ⇌ ATP + a reduced flavodoxin  (intracellular)

371. MNXR24363_i
   H2O + dCTP(3-) + an oxidized flavodoxin ⇌ a reduced flavodoxin + CTP(3-)  (intracellular)

372. MNXR24364_i
   H2O + an oxidized flavodoxin + dUTP(3-) ⇌ UTP (3-) + a reduced flavodoxin  (intracellular)

373. MNXR61525_i, EC 2.4.1.129
   undecaprenyldiphosphonato-N-acetyl-(N-acetylglucosaminyl)muramoyl-L-alanyl-gamma-D-glutamyl-L-lysyl-D-alanyl-D-alanine + peptidoglycan ⇌ peptidoglycan + Undecaprenyl diphosphate  (intracellular)
   Genes: MetaCyc_GH14_344_MONOMER

374. MNXR64195_i, EC 2.7.8.-
   a prenyl-P-P-GlcNAc-ManNAc-P-Gro-(P-Gro)m-(Glc)n + peptidoglycan ⇌ a peptidoglycan-P-GlcNAc-ManNAc-P-Gro-(P-Gro)m(Glc)n + ditrans,octacis-undecaprenyl phosphate  (intracellular)

375. UDP-N-acetyl-D-glucosamine:undecaprenyl-phosphate N-acetyl-D-glucosamine phosphotransferase (MNXR39721_i), EC 2.7.8.33
   UDP-N-acetyl-alpha-D-glucosamine(2-) + ditrans,octacis-undecaprenyl phosphate ⇌ N-acetyl-D-glucosaminyldiphospho-ditrans,octacis-undecaprenol + UMP(2-)  (intracellular)
   Genes: MetaCyc_GH14_407_MONOMER
   KEGG R08856

376. MNXR37391_i, EC 2.7.8.13
   ditrans,octacis-undecaprenyl phosphate + UDP-N-acetylmuramoyl-L-alanyl-γ-D-glutamyl-L-lysyl-D-alanine ⇌ N-acetylmuramoyl-L-alanyl-γ-D-glutamyl-L-lysyl- D-alanyl-diphosphoundecaprenol + UMP(2-)  (intracellular)
   Genes: MetaCyc_GH14_608_MONOMER

377. MNXR62354_i, EC 2.4.1.227
   H(+) + N-acetylmuramoyl-L-alanyl-D-glutamyl-L-lysyl-D-alanine-diphosphoundecaprenyl-N-acetylglucosamine + UDP ⇌ N-acetylmuramoyl-L-alanyl-γ-D-glutamyl-L-lysyl- D-alanyl-diphosphoundecaprenol + UDP-N-acetyl-alpha-D-glucosamine(2-)  (intracellular)

378. MNXR62270_i, EC 2.4.1.227
   H(+) + N-acetylglucosamine--N-acetylmuramyl-(pentapeptide) pyrophosphoryl-decaprenol + UDP ⇌ N-acetylmuramoyl-pentapeptide-diphospho-decaprenol + UDP-N-acetyl-alpha-D-glucosamine(2-)  (intracellular)
   Genes: MetaCyc_GH14_447_MONOMER